One subsystem of bin.1.orig (franciscozorrilla/metaGEM), a genome-scale metabolic model of an organism or community that the file does not name: 9 reactions and 4 genes.
The model file names no subsystems; reactions are grouped by the subsystem or pathway that their identifiers have in BiGG, VMH, KEGG or MetaCyc, so a group may be only a fragment of its pathway.

1. Formate-tetrahydrofolate ligase, EC 6.3.4.3
   ATP + Formate + 5,6,7,8-Tetrahydrofolate -> 10-Formyltetrahydrofolate + ADP + Phosphate  (cytosol)
   Genes: NODE_7272_length_1141_cov_1_475138

2. Methenyltetrahydrofolate cyclohydrolase, EC 3.5.4.9
   H2O + 5,10-Methenyltetrahydrofolate <-> 10-Formyltetrahydrofolate + H+  (cytosol)
   Genes: NODE_7272_length_1141_cov_1_475138 or NODE_8169_length_1073_cov_2_374263

3. Glycolaldehyde dehydrogenase, EC 1.2.1.21
   Glycolaldehyde + H2O + NAD+ -> Glycolate + 2 H+ + NADH  (cytosol)

4. 2-amino-4-hydroxy-6-hydroxymethyldihydropteridine diphosphokinase
   ATP + 2 Amino 4 hydroxy 6 hydroxymethyl 7 8 dihydropteridine -> AMP + H+ + 2 Amino 4 hydroxy 6 hydroxymethyl 7 8 dihydropteridine diphosphate C7H8N5O8P2  (cytosol)

5. Dihydropteroate synthase, EC 2.5.1.15
   4-Aminobenzoate + 2 Amino 4 hydroxy 6 hydroxymethyl 7 8 dihydropteridine diphosphate C7H8N5O8P2 -> Dihydropteroate + Diphosphate  (cytosol)
   Genes: NODE_3658_length_1650_cov_2_262696

6. Methylenetetrahydrofolate dehydrogenase (NADP), EC 1.5.1.5
   5,10-Methylenetetrahydrofolate + NADP+ <-> 5,10-Methenyltetrahydrofolate + NADPH  (cytosol)
   Genes: NODE_8169_length_1073_cov_2_374263

7. Methylenetetrahydrofolate dehydrogenase  NAD, EC 1.5.1.15
   5,10-Methylenetetrahydrofolate + NAD+ -> 5,10-Methenyltetrahydrofolate + NADH  (cytosol)

8. Dihydrofolate reductase
   7,8-Dihydrofolate + NADP+ <-> NADPH + Folate  (cytosol)
   Genes: NODE_4609_length_1458_cov_2_483963

9. Folate reductase, EC 1.5.1.3
   NADPH + Folate -> 7,8-Dihydrofolate + NADP+  (cytosol)
   Genes: NODE_4609_length_1458_cov_2_483963

Subsystem: Folate Metabolism